Lysine metabolism in Homo sapiens
Subsystem of SNB_19_Zielinski_2017_core (PhysiCelldFBA/dfba_sbml_models), a genome-scale metabolic model of Homo sapiens. It holds 6 reactions and 7 genes.
The model file names no subsystems; reactions are grouped by the subsystem or pathway that their identifiers have in BiGG, VMH, KEGG or MetaCyc, so a group may be only a fragment of its pathway.

1. L-2-aminoadipate shuttle (cytosol/mitochondria) (2AMADPTm)
   L-2-Aminoadipate [cytosol] + 2-Oxoglutarate [mitochondrion] <-> 2-Oxoglutarate [cytosol] + L-2-Aminoadipate [mitochondrion]
   Genes: SLC25A21

2. 2-aminoadipate transaminase, irreversible (AATAi)
   L-2-Aminoadipate + 2-Oxoglutarate -> 2-Oxoadipate + L-Glutamate  (cytosol)
   Genes: AADAT or AADAT

3. 2-Oxoadipate:lipoamde 2-oxidoreductase(decarboxylating and acceptor-succinylating) (mitochondria) (2OXOADOXm), EC 1.2.1.52, 1.2.4.2, 1.8.1.4
   2-Oxoadipate + CoA + NAD+ -> CO2 + Glutaryl-CoA + NADH  (mitochondrion)
   Genes: (DLD and PDHX and DLST and OGDH) or (DLD and PDHX and DLST and OGDH)

4. saccharopine dehydrogenase (NADP, L-lysine forming), mitochondrial (SACCD3m), EC 1.5.1.8
   2-Oxoglutarate + H+ + L-Lysine + NADH -> H2O + NAD+ + L-Saccharopine  (mitochondrion)
   Genes: AASS

5. saccharopine dehydrogenase (NAD, L-glutamate forming), mitochondrial (SACCD4m), EC 1.5.1.10, 1.5.1.9
   H2O + NAD+ + L-Saccharopine -> L-2-Aminoadipate 6-semialdehyde + L-Glutamate + H+ + NADH  (mitochondrion)
   Genes: AASS

6. L-aminoadipate-semialdehyde dehydrogenase (NADH), mitochondrial (AASAD3m), EC 1.2.1.31
   L-2-Aminoadipate 6-semialdehyde + H2O + NAD+ -> L-2-Aminoadipate + 2 H+ + NADH  (mitochondrion)